One subsystem of 2702.514 (emmamglass/ProbioticsAndWomensHealth), a genome-scale metabolic model of Gardnerella vaginalis: 3 reactions and 3 genes.
The model file names no subsystems; reactions are grouped by the subsystem or pathway that their identifiers have in BiGG, VMH, KEGG or MetaCyc, so a group may be only a fragment of its pathway.
Gene identifiers with a prefix, such as gvh:HMPREF9231_1208, appear to be sequence matches in KEGG and can belong to other species.

- Riboflavin + ATP <-> FMN + ADP in the cytosol. ATP:riboflavin 5'-phosphotransferase (EC 2.7.1.26), encoded by gvh:HMPREF9231_1208 or sbr:SY1_23010.
- ATP + FMN -> FAD + PPi in the cytosol. ATP:FMN adenylyltransferase (EC 2.7.7.2), encoded by gvh:HMPREF9231_1208 or sbr:SY1_23010.
- 5-Amino-6--5-phosphoribitylaminouracil + H2O -> 4--1-D-Ribitylamino-5-aminouracil + Phosphate in the cytosol. 5-amino-6-(5-phosphoribitylamino)uracil phosphatase (EC 3.1.3.-, 3.1.3.104), encoded by clt:CM240_0372.

Genes: gvh:HMPREF9231_1208, sbr:SY1_23010, clt:CM240_0372

Subsystem: Riboflavin metabolism